One subsystem of 1496.3126.PATRIC.KEGGprot.bhi (csbl/cdifficile_diet_interactions), a genome-scale metabolic model of an organism or community that the file does not name: 17 reactions and 24 genes.
The model file names no subsystems; reactions are grouped by the subsystem or pathway that their identifiers have in BiGG, VMH, KEGG or MetaCyc, so a group may be only a fragment of its pathway.
Identifiers like cdc:CD196_2894 are KEGG genes, often of other species, which seem to stand in for this genome's matching genes.

1. Protein-N(pai)-phosphohistidine:sugar N(pai)-phosphotransferase, EC 2.7.1.69
   N-Acetylmuramate + Protein N-pros-phosphohistidine ⇌ 2-acetamido-3-O-[(1R)-1-carboxylatoethyl]-2-deoxy-6-O-phosphonato-beta-D-glucopyranose + Protein histidine  (cytosol)
   Genes: cdc:CD196_2894 or cdc:CD196_2357 or cdc:CD196_2815 or cdc:CD196_2845

2. Protein-N(pai)-phosphohistidine:sugar N(pai)-phosphotransferase, EC 2.7.1.69
   N-Acetyl-beta-D-glucosamine + Protein N-pros-phosphohistidine ⇌ N-Acetyl-D-glucosamine 6-phosphate + Protein histidine  (cytosol)
   Genes: cdc:CD196_2881

3. N-Acetyl-D-glucosamine 6-phosphate 2-epimerase, EC 5.1.3.9
   N-Acetyl-D-glucosamine 6-phosphate ⇌ N-Acetylmannosamine 6-phosphate  (cytosol)
   Genes: noe:CLI64_15455 or cdf:CD630_22410 or len:LEP3755_23670

4. N-Acetyl-D-glucosamine-6-phosphate amidohydrolase, EC 3.5.1.25
   H2O + N-Acetyl-D-glucosamine 6-phosphate ⇌ Acetate + D-Glucosamine phosphate  (cytosol)
   Genes: mrub:DEO27_009135 or cdc:CD196_3229 or tto:Thethe_02000 or cdc:CD196_0886

5. D-Glucosamine-6-Phosphate Aminohydrolase (Ketol Isomerizing), EC 3.5.99.6
   H2O + D-Glucosamine phosphate ⇌ NH3 + 6-O-phosphonato-beta-D-fructofuranose  (cytosol)
   Genes: cdc:CD196_0887

6. Phosphoglucosamine Mutase, EC 5.4.2.10
   D-Glucosamine phosphate ⇌ D-Glucosamine1-phosphate  (cytosol)
   Genes: cdc:CD196_0131

7. Glucosamine-1-Phosphate N-Acetyltransferase, EC 2.3.1.157
   Acetyl-CoA + D-Glucosamine1-phosphate → CoA + H+ + N-Acetyl-D-glucosamine1-phosphate  (cytosol)
   Genes: cdc:CD196_3306

8. Udp-N-Acetylglucosamine Diphosphorylase, EC 2.7.7.23
   N-Acetyl-D-glucosamine1-phosphate + UTP ⇌ PPi + UDP-N-acetylglucosamine  (cytosol)
   Genes: cdc:CD196_3306

9. Udp-N-Acetylglucosamine Hydro-Lyase (Inverting; Udp-2-Acetamido-2,6-Dideoxy-Beta-L-Arabino-Hexos-4-Ulose-Forming), EC 4.2.1.115
   UDP-N-acetylglucosamine → UDP-2-acetamido-2,6-dideoxy-beta-L-arabino-4-hexulose + H2O  (cytosol)
   Genes: gah:GAH_01467

10. UDP-N-acetyl-D-glucosamine 2-epimerase, EC 5.1.3.14
   UDP-N-acetylglucosamine ⇌ UDP-N-acetyl-D-mannosamine  (cytosol)
   Genes: cdc:CD196_0909

11. Phosphoenolpyruvate:Udp-N-Acetyl-D-Glucosamine 1-Carboxyvinyl-Transferase, EC 2.5.1.7
   UDP-N-acetylglucosamine + Phosphoenolpyruvate → UDP-N-acetylglucosamine enolpyruvate + Phosphate  (cytosol)
   Genes: pdc:CDIF630_00239

12. UDP-N-acetylmuramate:NADP+ oxidoreductase, EC 1.1.1.158, 1.3.1.98
   NADP + UDP-MurNAc ⇌ UDP-N-acetylglucosamine enolpyruvate + NADPH + H+  (cytosol)
   Genes: cdf:CD630_34020

13. UDP-N-acetylmuramate:NADP+ oxidoreductase, EC 1.1.1.158, 1.3.1.98
   UDP-MurNAc + NAD ⇌ NADH + H+ + UDP-N-acetylglucosamine enolpyruvate  (cytosol)
   Genes: cdf:CD630_34020

14. Atp:D-Glucosamine 6-Phosphotransferase, EC 2.7.1.1, 2.7.1.8
   GLUM + ATP ⇌ ADP + H+ + D-Glucosamine phosphate  (cytosol)
   Genes: palb:EJC50_28960 or soh:D1869_12900

15. N-Acetylmuramate 6-Phosphate Hydro-Lyase (N-Acetyl-D-Glucosamine 6-Phosphate Forming), EC 4.2.1.126
   2-acetamido-3-O-[(1R)-1-carboxylatoethyl]-2-deoxy-6-O-phosphonato-beta-D-glucopyranose + H2O ⇌ D-Lactate + N-Acetyl-D-glucosamine 6-phosphate  (cytosol)
   Genes: cdc:CD196_2834

16. N-Acetylneuraminate pyruvate-lyase (N-acetyl-D-mannosamine-forming), EC 4.1.3.3
   5-acetamido-3,5-dideoxy-D-glycero-beta-D-galacto-non-2-ulopyranosonate ⇌ N-Acetyl-D-mannosamine + Pyruvate  (cytosol)
   Genes: cdf:CD630_22400

17. chitobiose N-acetylglucosaminohydrolase, EC 3.2.1.52
   Chitobiose + H2O ⇌ 2 N-Acetyl-beta-D-glucosamine  (cytosol)
   Genes: abra:BN85314460

Subsystem: Amino sugar and nucleotide sugar metabolism